One subsystem of AGORA2 Escherichia coli O157 H7 str EC4191, a genome-scale metabolic model of Escherichia coli O157 H7 str EC4191, version 2.01: 3 reactions and 8 genes.

reaction | equation | compartment | EC | gene rule | PMID
Superoxide Dismutase | 2 H+ + 2 superoxide => Hydrogen peroxide + O2 | cytosol | 1.15.1.1 | EC4191_RS0124110 or EC4191_RS0121945 or (EC4191_RS0121895 or EC4191_RS0106115) | -
hydrogen peroxide reductase (thioredoxin) | Hydrogen peroxide + Reduced thioredoxin => 2 H2O + Oxidized thioredoxin | cytosol | 1.11.1.7 | EC4191_RS0117180 | -
Hydrogen-Peroxide:Hydrogen-Peroxide Oxidoreductase Ec:1.11.1.6 | 2 Hydrogen peroxide => 2 H2O + O2 | cytosol | 1.11.1.6 | EC4191_RS0100670 or EC4191_RS0122330 or EC4191_RS0106370 | -

Subsystem: ROS detoxification